starch degradation III in an organism or community that the file does not name
Subsystem of Model Exported from COBRA Toolbox (jensenlab/BacterAI), a genome-scale metabolic model of an organism or community that the file does not name. It holds 4 reactions and 2 genes.
The model file names no subsystems; reactions are grouped by the subsystem or pathway that their identifiers have in BiGG, VMH, KEGG or MetaCyc, so a group may be only a fragment of its pathway.

1. 1,4-alpha-D-Glucan:orthophosphate alpha-D-glucosyltransferase, EC 2.4.1.1
   Phosphate + Amylose(n=5) => Glucose-1-phosphate + Amylose(n=4)  (cytosol)
   Genes: SGO_0106 or SGO_1550

2. 1,4-alpha-D-Glucan:orthophosphate alpha-D-glucosyltransferase, EC 2.4.1.1
   Phosphate + Amylose(n=4) => Glucose-1-phosphate + Amylose(n=3)  (cytosol)
   Genes: SGO_0106 or SGO_1550

3. 1,4-alpha-D-Glucan:orthophosphate alpha-D-glucosyltransferase, EC 2.4.1.1
   Phosphate + Amylose(n=3) => Glucose-1-phosphate + Amylose(n=2)  (cytosol)
   Genes: SGO_0106 or SGO_1550

4. 1,4-alpha-D-Glucan:orthophosphate alpha-D-glucosyltransferase, EC 2.4.1.1
   Phosphate + Amylose(n=2) => D-Glucose + Glucose-1-phosphate  (cytosol)
   Genes: SGO_0106 or SGO_1550